Alternate Carbon Metabolism in Pseudomonas putida KT2440
Subsystem of Pseudomonas putida KT2440 (matthiaskoenig/cy3sbml), a genome-scale metabolic model of Pseudomonas putida KT2440. It holds 25 reactions.
The model file names no subsystems; reactions are grouped by the subsystem or pathway that their identifiers have in BiGG, VMH, KEGG or MetaCyc, so a group may be only a fragment of its pathway.

- H+ + NADH + D-Glyceraldehyde ⇌ Glycerol + NAD+ in the cytosol. alcohol dehydrogenase (glycerol) (EC 1.1.1.21, 1.1.1.72), no gene assigned.
- Glycerol + ATP → Glycerol 3-phosphate + H+ + ADP in the cytosol. glycerol kinase (EC 2.7.1.30), no gene assigned.
- Glycerol 3-phosphate + NADP+ ⇌ NADPH + H+ + Dihydroxyacetone phosphate in the cytosol. glycerol-3-phosphate dehydrogenase (NADP) (EC 1.1.1.94), no gene assigned.
- H2O + L-Arginine → L-Citrulline + Ammonium in the cytosol. arginine deiminase (EC 3.5.3.6), no gene assigned.
- D-Fructose 1-phosphate + ATP ⇌ H+ + ADP + D-Fructose 1,6-bisphosphate in the cytosol. fructose-1-phosphate kinase (EC 2.7.1.56), no gene assigned.
- H+ + NADH + Hydroxypyruvate ⇌ NAD+ + (R)-Glycerate in the cytosol. Hydroxypyruvate reductase (NADH) (EC 1.1.1.26, 1.1.1.29, 1.1.1.81), no gene assigned.
- H+ + 2-Hydroxy-3-oxopropanoate + NADH ⇌ NAD+ + (R)-Glycerate in the cytosol. tartronate semialdehyde reductase (EC 1.1.1, 1.1.1.60), no gene assigned.
- D-Gluconate + ATP → H+ + ADP + 6-Phospho-D-gluconate in the cytosol. gluconokinase (EC 2.7.1.12), no gene assigned.
- Hydroxypyruvate ⇌ 2-Hydroxy-3-oxopropanoate in the cytosol. hydroxypyruvate isomerase (EC 5.3.1.22), no gene assigned.
- FAD + Isovaleryl-CoA → 3-Methylbut-2-enoyl-CoA + FADH2 in the cytosol. 3-Methylbutanoyl-CoA:(acceptor) 2,3-oxidoreductase (EC 1.3.8.4, 1.3.8.7, 1.3.99.10), no gene assigned.
- Propanoyl-CoA + H2O + Oxaloacetate → H+ + 2-Methylcitrate + CoA in the cytosol. 2-methylcitrate synthase (EC 2.3.3.5), no gene assigned.
- 2-Methylcitrate → cis-2-Methylaconitate + H2O in the cytosol. 2-methylcitrate dehydratase (EC 4.2.1.79), no gene assigned.
- cis-2-Methylaconitate + H2O ⇌ methylisocitrate in the cytosol. 2-methylisocitrate dehydratase (EC 4.2.1.99), no gene assigned.
- methylisocitrate ⇌ Pyruvate + Succinate in the cytosol. methylisocitrate lyase (EC 4.1.3.30), no gene assigned.
- H2O + 2-Oxopent-4-enoate → 4-Hydroxy-2-oxopentanoate in the cytosol. 2-oxopent-4-enoate hydratase (EC 4.2.1.80), no gene assigned.
- 4-Hydroxy-2-oxopentanoate → Pyruvate + Acetaldehyde in the cytosol. 4-hydroxy-2-oxopentanoate aldolase (EC 4.1.2, 4.1.2.n4, 4.1.3.39), no gene assigned.
- H2O + NAD+ + Acetaldehyde → Acetate + 2 H+ + NADH in the cytosol. Aldehyde dehydrogenase (acetaldehyde, NAD) (EC 1.2.1.3, 1.2.1.5), no gene assigned.
- H2O + NAD+ + Acetaldehyde ⇌ Acetate + 2 H+ + NADH in the cytosol. Aldehyde dehydrogenase (acetaldehyde, NAD) (EC 1.2.1.3, 1.2.1.5), no gene assigned.
- Phenylacetic acid + ATP + CoA ⇌ Diphosphate + Phenylacetyl-CoA + AMP in the cytosol. phenylacetate-CoA ligase (EC 6.2.1.30), no gene assigned.
- D-Glucose 1-phosphate ⇌ D-Glucose 6-phosphate in the cytosol. phosphoglucomutase (EC 5.4.2.2, 5.4.2.5, 5.4.2.8), no gene assigned.
- alpha-D-Ribose 1-phosphate ⇌ alpha-D-Ribose 5-phosphate in the cytosol. phosphopentomutase (EC 5.4.2, 5.4.2.2, 5.4.2.7), no gene assigned.
- ATP + D-Ribose ⇌ alpha-D-Ribose 5-phosphate + H+ + ADP in the cytosol. ribokinase (EC 2.7.1.15), no gene assigned.
- ATP + alpha-D-Ribose 1-phosphate → H+ + ADP + D-Ribose 1,5-bisphosphate in the cytosol. ribose 1-phosphokinase, no gene assigned.
- ATP + D-Ribose 1,5-bisphosphate → 5-Phospho-alpha-D-ribose 1-diphosphate + ADP in the cytosol. ribose-1,5-bisphosphokinase (EC 2.7.4.23), no gene assigned.
- 2-Oxoglutarate + O2 + Taurine → Sulfite + CO2 + H+ + Succinate + Aminoacetaldehyde in the cytosol. Taurine dioxygenase (EC 1.14.11.17), no gene assigned.